KBase model GCF_000233435.1: Arginine and proline metabolism
Organism: Blattabacterium sp. (Mastotermes darwiniensis) str. MADAR
10 reactions and 7 genes.
The model file names no subsystems; reactions are grouped by the subsystem or pathway that their identifiers have in BiGG, VMH, KEGG or MetaCyc, so a group may be only a fragment of its pathway.

- L-Glutamate5-semialdehyde → H2O + H+ + 1-Pyrroline-5-carboxylate in the cytosol. L-glutamate 5-semialdehyde dehydratase (spontaneous), no gene assigned.
- NADH + 2 H+ + 1-Pyrroline-5-carboxylate → NAD + L-Proline in the cytosol. L-Proline:NAD+ 5-oxidoreductase (EC 1.5.1.2), no gene assigned.
- 2-Oxoglutarate + N-Acetylornithine ⇌ L-Glutamate + 2-Acetamido-5-oxopentanoate in the cytosol. N2-Acetyl-L-ornithine:2-oxoglutarate aminotransferase (EC 2.6.1.11), encoded by MADAR_RS01490.
- L-Glutamate + N-Acetylornithine → Ornithine + N-Acetyl-L-glutamate in the cytosol. N2-Acetyl-L-ornithine:L-glutamate N-acetyltransferase (EC 2.3.1.35), no gene assigned.
- H2O + N-Acetylornithine ⇌ Acetate + Ornithine in the cytosol. N2-Acetyl-L-ornithine amidohydrolase (EC 3.5.1.14, 3.5.1.16), encoded by MADAR_RS00280.
- Ornithine + Carbamoylphosphate → Phosphate + H+ + Citrulline in the cytosol. Carbamoyl-phosphate:L-ornithine carbamoyltransferase (EC 2.1.3.3), encoded by MADAR_RS00270.
- ATP + N-Acetyl-L-glutamate ⇌ ADP + n-acetylglutamyl-phosphate in the cytosol. ATP:N-acetyl-L-glutamate 5-phosphotransferase (EC 2.7.2.8), encoded by MADAR_RS00275.
- NADPH + H+ + n-acetylglutamyl-phosphate → NADP + Phosphate + 2-Acetamido-5-oxopentanoate in the cytosol. N-acetyl-L-glutamate-5-semialdehyde:NADP+ 5-oxidoreductase (phosphrylating) (EC 1.2.1.38), encoded by MADAR_RS01495.
- L-Arginine + H+ → CO2 + Agmatine in the cytosol. L-arginine carboxy-lyase (agmatine-forming) (EC 4.1.1.19), encoded by MADAR_RS02695.
- H2O + Agmatine → Urea + Putrescine in the cytosol. Agmatine amidinohydrolase (EC 3.5.3.11), encoded by MADAR_RS02700.